# Sphingolipid metabolism - Microbacterium sp. HA-8
KEGG pathway mici00600
Organism: Microbacterium sp. HA-8 (Prokaryotes > Bacteria > Actinomycetota > Microbacterium)
Genes are placed on KEGG's reference pathway by orthology. The organism may not use every step.
Class: Metabolism > Lipid metabolism

## Reactions
Gangliotriaosylceramide-II3 sulfate => Lactosylceramide sulfate. Gangliotriaosylceramide-II3 sulfate + H2O <=> Lactosylceramide sulfate + N-Acetyl-D-galactosamine (R12963, EC 3.2.1.52). Catalysed by hexosaminidase: AB2L57_04965.
Globoside => alpha-D-Galactosyl-(1->4)-beta-D-galactosyl-(1->4)-beta-D-glucosyl-(1<->1)-ceramide. alpha-D-Galactosyl-(1->4)-beta-D-galactosyl-(1->4)-beta-D-glucosyl-(1<->1)-ceramide + N-Acetyl-D-galactosamine <=> Globoside + H2O (R04184, EC 3.2.1.52). Catalysed by hexosaminidase: AB2L57_04965.
N-Acetyl-D-galactosaminyl-(N-acetylneuraminyl)-D-galactosyl-D-glucosylceramide => GM3. N-Acetyl-D-galactosaminyl-(N-acetylneuraminyl)-D-galactosyl-D-glucosylceramide + H2O <=> GM3 + N-Acetyl-D-galactosamine (R04586, EC 3.2.1.52). Catalysed by hexosaminidase: AB2L57_04965.
GA2 => Lactosylceramide. GA2 + H2O <=> Lactosylceramide + N-Acetyl-D-galactosamine (R03492, EC 3.2.1.52). Catalysed by hexosaminidase: AB2L57_04965.
